2702.299 (emmamglass/Gardnerella_Pangenome): Propanoate metabolism
Organism: Gardnerella vaginalis
4 reactions and 9 genes.
The model file names no subsystems; reactions are grouped by the subsystem or pathway that their identifiers have in BiGG, VMH, KEGG or MetaCyc, so a group may be only a fragment of its pathway.
The model names genes by KEGG entries, such as lru:HMPREF0538_21969. These are probably homologs, not this organism's own genes.

- 2-Hydroxybutyrate + NAD ⇌ 2-Oxobutyrate + NADH + H+ in the cytosol. 2-Hydroxybutyrate:NAD+ oxidoreductase (EC 1.1.1.27), encoded by lru:HMPREF0538_21969 or lre:Lreu_1394 or lrr:N134_01005 or lrt:LRI_1194 or lrt:LRI_0694.
- Propionyl-CoA + Phosphate ⇌ Propionyl phosphate + CoA in the cytosol. PTAALT-RXN (EC 2.3.1.-, 2.3.1.222, 2.3.1.8), encoded by lre:Lreu_0398.
- Propionate + ATP ⇌ ADP + Propionyl phosphate in the cytosol. ATP:propanoate phosphotransferase (EC 2.7.2.1, 2.7.2.15), encoded by achr:C2U31_11105 or lre:Lreu_0560.
- Propanal + NADH + H+ ⇌ Optal + NAD in the cytosol. Propane-1,3-diol:NAD+ 1-oxidoreductase (EC 1.1.1.1, 1.1.1.202), encoded by lmu:LBLM1_04785.

Genes: lru:HMPREF0538_21969, lre:Lreu_1394, lrr:N134_01005, lrt:LRI_1194, lrt:LRI_0694, lre:Lreu_0398, lmu:LBLM1_04785, achr:C2U31_11105, lre:Lreu_0560